One subsystem of AGORA2 Escherichia coli 99 0672, a genome-scale metabolic model of Escherichia coli 99 0672, version 2.01: 18 reactions and 32 genes.

- 2-Hydroxybutyrate + NAD+ <-> 2-Oxobutanoate + H+ + NADH in the cytosol. 2-Hydroxybutyrate:NAD+ Oxidoreductase (EC 1.1.1.27), encoded by BD83_RS04705.
- 2-Oxobutanoate + CoA -> Formate + Propanoyl-CoA in the cytosol. 2-Oxobutanoate formate lyase (EC 2.3.1.54), encoded by (BD83_RS07130 or BD83_RS02635) or BD83_RS07130.
- H2O + Oxaloacetate + Propanoyl-CoA -> 2-methylcitrate(3-) + CoA + H+ in the cytosol. 2-Methylcitrate Synthase (EC 2.3.3.5), encoded by (WP_001285914.1 or BD83_RS23370) or BD83_RS02360.
- 2-methylcitrate(3-) -> (Z)-but-2-ene-1,2,3-tricarboxylate + H2O in the cytosol. 2-methylcitrate dehydratase (EC 4.2.1.79), encoded by WP_001275870.1 or BD83_RS23365.
- (Z)-but-2-ene-1,2,3-tricarboxylate + H2O -> (2S,3R)-3-hydroxybutane-1,2,3-tricarboxylate in the cytosol. 2-methylisocitrate dehydratase (EC 4.2.1.99), no gene assigned.
- (2S,3R)-3-hydroxybutane-1,2,3-tricarboxylate <-> Pyruvate + Succinate in the cytosol. methylisocitrate lyase (EC 4.1.3.30), encoded by BD83_RS23375 or WP_000052201.1.
- Malonyl-CoA + Pyruvate <-> Acetyl-CoA + Oxaloacetate in the cytosol. Malonyl CoA pyruvate carboxytransferase, encoded by BD83_RS01090.
- (S)-methylmalonyl-CoA(5-) + Pyruvate <-> Oxaloacetate + Propanoyl-CoA in the cytosol. S 2 Methyl 3 oxopropanoyl CoA pyruvate carboxyltransferase, encoded by BD83_RS01090.
- choloyl-CoA(4-) + Propanoyl-CoA <-> 3alpha,7alpha,12alpha-trihydroxy-24-oxo-5beta-cholestan-26-oyl-CoA(4-) + CoA in the cytosol. Propanoyl-CoA:acetyl-CoA C-acyltransferase, encoded by BD83_RS23325 or WP_001301800.1.
- phosphate + Propanoyl-CoA -> CoA + Propanoyl phosphate in the cytosol. Phosphate acetyltransferase (EC 2.3.1.8), encoded by WP_000582946.1 or BD83_RS10940 or WP_000086716.1.
- ADP + Propanoyl phosphate <-> ATP + Propionate in the cytosol. Propionate kinase (EC 2.7.2.1), encoded by (WP_000095707.1 or BD83_RS07125 or BD83_RS10945) or (WP_001301837.1 or BD83_RS07125) or (BD83_RS07125 or WP_001301837.1).
- ATP + CoA + Propionate -> ADP + phosphate + Propanoyl-CoA in the cytosol. Acetate Coenzyme A Ligase (ADP-Forming) (EC 6.2.1.13), encoded by (BD83_RS01970 or WP_001512837.1) and (BD83_RS23360 or WP_000010271.1).
- ATP + CoA + Propionate -> AMP + Propanoyl-CoA + Diphosphate in the cytosol. Acetyl Coenzyme A Synthase (Propionate) (EC 6.2.1.17), encoded by BD83_RS23360 or WP_000010271.1.
- 3-hydroxypropionate + NAD+ <-> H+ + 3-oxopropanoate + NADH in the cytosol. 3-Hydroxypropionate Dehydrogenase (EC 1.1.1.59), encoded by BD83_RS15655.
- CoA + 3-oxopropanoate + NADP+ <-> H+ + Malonyl-CoA + NADPH in the cytosol. 3-Oxopropanoate:NADP+ oxidoreductase (decarboxylating, CoA-acetylating), encoded by WP_000799956.1 or BD83_RS05725.
- Acetoacetate + ATP + CoA -> Acetoacetyl-CoA + AMP + Diphosphate in the cytosol. Acetoacetyl Coenzyme A:Acetate Coa-Transferase (EC 6.2.1.16), encoded by (BD83_RS14180 or WP_000954308.1) and unknown gene.
- ATP + H+ + Isobutyrate, 2-Methylpropanoate <-> 2-Methylpropanoyl phosphate + ADP in the cytosol. ATP:branched-chain-fatty-acid 1-phosphotransferase, encoded by WP_001290322.1.
- Succinyl-CoA <-> (R)-methylmalonyl-CoA(5-) in the cytosol. Methylmalonyl-CoA mutase (EC 5.4.99.2), encoded by WP_000064252.1 or BD83_RS08085.

Subsystem: Propanoate metabolism